Pseudomonas_aeruginosa_BLD14_SEED_model (liaochen1988/Source_code_for_Pseudomonas_Metabolomics_Paper): Biosynthesis of unsaturated fatty acids
Organism: Pseudomonas aeruginosa
10 reactions and 1 gene.
The model file names no subsystems; reactions are grouped by the subsystem or pathway that their identifiers have in BiGG, VMH, KEGG or MetaCyc, so a group may be only a fragment of its pathway.

1. rxn11726, EC 3.1.2.-
   H2O + (7Z,10Z,13Z,16Z)-Docosatetraenoyl-CoA <-> CoA + 2 H+ + Adrenic acid  (cytosol_0)
   Genes: fig|287.6640.peg.1453

2. rxn11723, EC 3.1.2.-
   H2O + Nervonoyl-CoA <-> CoA + 2 H+ + Nervonic acid  (cytosol_0)
   Genes: fig|287.6640.peg.1453

3. rxn11724, EC 3.1.2.-
   H2O + (7Z,10Z,13Z,16Z,19Z)-Docosapentaenoyl-CoA <-> CoA + 2 H+ + Docosapentaenoic acid  (cytosol_0)
   Genes: fig|287.6640.peg.1453

4. rxn11721, EC 3.1.2.-
   H2O + Icosenoyl-CoA <-> CoA + 2 H+ + Icosenoic acid  (cytosol_0)
   Genes: fig|287.6640.peg.1453

5. rxn11719, EC 3.1.2.-
   H2O + Behenoyl-CoA <-> CoA + H+ + Docosanoate  (cytosol_0)
   Genes: fig|287.6640.peg.1453

6. rxn11722, EC 3.1.2.-
   H2O + Docosenoyl-CoA <-> CoA + 2 H+ + Erucic acid  (cytosol_0)
   Genes: fig|287.6640.peg.1453

7. rxn11801, EC 3.1.2.-
   H2O + (13Z,16Z)-Docosadi-13,16-enoyl-CoA <-> CoA + 2 H+ + 13,16-Docosadienoic acid  (cytosol_0)
   Genes: fig|287.6640.peg.1453

8. rxn11727, EC 3.1.2.-
   H2O + (11Z,14Z,17Z)-Icosatrienoyl-CoA <-> CoA + 2 H+ + ETA  (cytosol_0)
   Genes: fig|287.6640.peg.1453

9. rxn11720, EC 3.1.2.-
   H2O + Lignoceroyl-CoA <-> CoA + 2 H+ + tetracosanoate  (cytosol_0)
   Genes: fig|287.6640.peg.1453

10. rxn11725, EC 3.1.2.-
   H2O + (11Z,14Z)-Icosadienoyl-CoA <-> CoA + 2 H+ + Icosadienoic acid  (cytosol_0)
   Genes: fig|287.6640.peg.1453